lipid remodeling, cold stress in an organism or community that the file does not name (part 1 of 3)
Subsystem of Model Exported from COBRA Toolbox (emilpaulitz/PCM), a genome-scale metabolic model of an organism or community that the file does not name. It holds 304 reactions and 2 genes.

1. phytyl ester synthase, EC 2.3.1.-
   [FA0706] 18:1(9Z)-acp [Oleoyl-(acyl-carrier-protein)] [chloroplast] + [GL0201] DG(16:2(7Z,10Z)/16:2(7Z,10Z)) [chloroplastMembrane] + 0.459252 prot_G00003 [chloroplast] → holo-[acyl-carrier-protein] [chloroplast] + [GL0301] TG(16:2(7Z,10Z)_16:2(7Z,10Z)_18:1(9Z)) [plastoglobuli]
   Genes: ATTaz_0_1G50320

2. phytyl ester synthase, EC 2.3.1.-
   [FA0706] 18:1(9Z)-acp [Oleoyl-(acyl-carrier-protein)] [chloroplast] + [GL0201] DG(16:2(7Z,10Z)/16:2(7Z,10Z)) [chloroplastMembrane] + 0.461181 prot_G00703 [chloroplast] → holo-[acyl-carrier-protein] [chloroplast] + [GL0301] TG(16:2(7Z,10Z)_16:2(7Z,10Z)_18:1(9Z)) [plastoglobuli]
   Genes: ATTaz_0_3G35880

3. phytyl ester synthase, EC 2.3.1.-
   [FA0706] 18:1(9Z)-acp [Oleoyl-(acyl-carrier-protein)] [chloroplast] + [GL0201] DG(16:2(7Z,10Z)/16:3(7Z,10Z,13Z)) [chloroplastMembrane] + 0.459252 prot_G00003 [chloroplast] → holo-[acyl-carrier-protein] [chloroplast] + [GL0301] TG(16:2(7Z,10Z)_16:3(7Z,10Z,13Z)_18:1(9Z)) [plastoglobuli]
   Genes: ATTaz_0_1G50320

4. phytyl ester synthase, EC 2.3.1.-
   [FA0706] 18:1(9Z)-acp [Oleoyl-(acyl-carrier-protein)] [chloroplast] + [GL0201] DG(16:2(7Z,10Z)/16:3(7Z,10Z,13Z)) [chloroplastMembrane] + 0.461181 prot_G00703 [chloroplast] → holo-[acyl-carrier-protein] [chloroplast] + [GL0301] TG(16:2(7Z,10Z)_16:3(7Z,10Z,13Z)_18:1(9Z)) [plastoglobuli]
   Genes: ATTaz_0_3G35880

5. phytyl ester synthase, EC 2.3.1.-
   [FA0706] 18:1(9Z)-acp [Oleoyl-(acyl-carrier-protein)] [chloroplast] + [GL0201] DG(18:1(9Z)/16:0), prokaryotic [chloroplastMembrane] + 0.459252 prot_G00003 [chloroplast] → holo-[acyl-carrier-protein] [chloroplast] + [GL0301] TG(18:1(9Z)/16:0/18:1(9Z)) [plastoglobuli]
   Genes: ATTaz_0_1G50320

6. phytyl ester synthase, EC 2.3.1.-
   [FA0706] 18:1(9Z)-acp [Oleoyl-(acyl-carrier-protein)] [chloroplast] + [GL0201] DG(18:1(9Z)/16:0), prokaryotic [chloroplastMembrane] + 0.461181 prot_G00703 [chloroplast] → holo-[acyl-carrier-protein] [chloroplast] + [GL0301] TG(18:1(9Z)/16:0/18:1(9Z)) [plastoglobuli]
   Genes: ATTaz_0_3G35880

7. phytyl ester synthase, EC 2.3.1.-
   [FA0706] 18:1(9Z)-acp [Oleoyl-(acyl-carrier-protein)] [chloroplast] + [GL0201] DG(18:1(9Z)/16:1(7Z)), prokaryotic [chloroplastMembrane] + 0.459252 prot_G00003 [chloroplast] → holo-[acyl-carrier-protein] [chloroplast] + [GL0301] TG(18:1(9Z)/16:1(7Z)/18:1(9Z)) [plastoglobuli]
   Genes: ATTaz_0_1G50320

8. phytyl ester synthase, EC 2.3.1.-
   [FA0706] 18:1(9Z)-acp [Oleoyl-(acyl-carrier-protein)] [chloroplast] + [GL0201] DG(18:1(9Z)/16:1(7Z)), prokaryotic [chloroplastMembrane] + 0.461181 prot_G00703 [chloroplast] → holo-[acyl-carrier-protein] [chloroplast] + [GL0301] TG(18:1(9Z)/16:1(7Z)/18:1(9Z)) [plastoglobuli]
   Genes: ATTaz_0_3G35880

9. phytyl ester synthase, EC 2.3.1.-
   [FA0706] 18:1(9Z)-acp [Oleoyl-(acyl-carrier-protein)] [chloroplast] + [GL0201] DG(16:0/18:3(9Z,12Z,15Z)), eukaryotic [chloroplastMembrane] + 0.459252 prot_G00003 [chloroplast] → holo-[acyl-carrier-protein] [chloroplast] + [GL0301] TG(16:0_18:1(9Z)_18:3(9Z,12Z,15Z)) [plastoglobuli]
   Genes: ATTaz_0_1G50320

10. phytyl ester synthase, EC 2.3.1.-
   [FA0706] 18:1(9Z)-acp [Oleoyl-(acyl-carrier-protein)] [chloroplast] + [GL0201] DG(16:0/18:3(9Z,12Z,15Z)), eukaryotic [chloroplastMembrane] + 0.461181 prot_G00703 [chloroplast] → holo-[acyl-carrier-protein] [chloroplast] + [GL0301] TG(16:0_18:1(9Z)_18:3(9Z,12Z,15Z)) [plastoglobuli]
   Genes: ATTaz_0_3G35880

11. phytyl ester synthase, EC 2.3.1.-
   [FA0706] 18:1(9Z)-acp [Oleoyl-(acyl-carrier-protein)] [chloroplast] + [GL0201] DG(18:1(9Z)/16:2(7Z,10Z)), prokaryotic [chloroplastMembrane] + 0.459252 prot_G00003 [chloroplast] → holo-[acyl-carrier-protein] [chloroplast] + [GL0301] TG(18:1(9Z)/16:2(7Z,10Z)/18:1(9Z)) [plastoglobuli]
   Genes: ATTaz_0_1G50320

12. phytyl ester synthase, EC 2.3.1.-
   [FA0706] 18:1(9Z)-acp [Oleoyl-(acyl-carrier-protein)] [chloroplast] + [GL0201] DG(18:1(9Z)/16:2(7Z,10Z)), prokaryotic [chloroplastMembrane] + 0.461181 prot_G00703 [chloroplast] → holo-[acyl-carrier-protein] [chloroplast] + [GL0301] TG(18:1(9Z)/16:2(7Z,10Z)/18:1(9Z)) [plastoglobuli]
   Genes: ATTaz_0_3G35880

13. phytyl ester synthase, EC 2.3.1.-
   [FA0706] 18:1(9Z)-acp [Oleoyl-(acyl-carrier-protein)] [chloroplast] + [GL0201] DG(18:2(9Z,12Z)/16:1(7Z)), prokaryotic [chloroplastMembrane] + 0.459252 prot_G00003 [chloroplast] → holo-[acyl-carrier-protein] [chloroplast] + [GL0301] TG(16:1(7Z)_18:1(9Z)_18:2(9Z,12Z)) [plastoglobuli]
   Genes: ATTaz_0_1G50320

14. phytyl ester synthase, EC 2.3.1.-
   [FA0706] 18:1(9Z)-acp [Oleoyl-(acyl-carrier-protein)] [chloroplast] + [GL0201] DG(18:2(9Z,12Z)/16:1(7Z)), prokaryotic [chloroplastMembrane] + 0.461181 prot_G00703 [chloroplast] → holo-[acyl-carrier-protein] [chloroplast] + [GL0301] TG(16:1(7Z)_18:1(9Z)_18:2(9Z,12Z)) [plastoglobuli]
   Genes: ATTaz_0_3G35880

15. phytyl ester synthase, EC 2.3.1.-
   [FA0706] 18:1(9Z)-acp [Oleoyl-(acyl-carrier-protein)] [chloroplast] + [GL0201] DG(18:2(9Z,12Z)/16:2(7Z,10Z)), prokaryotic [chloroplastMembrane] + 0.459252 prot_G00003 [chloroplast] → holo-[acyl-carrier-protein] [chloroplast] + [GL0301] TG(16:2(7Z,10Z)_18:1(9Z)_18:2(9Z,12Z)) [plastoglobuli]
   Genes: ATTaz_0_1G50320

16. phytyl ester synthase, EC 2.3.1.-
   [FA0706] 18:1(9Z)-acp [Oleoyl-(acyl-carrier-protein)] [chloroplast] + [GL0201] DG(18:2(9Z,12Z)/16:2(7Z,10Z)), prokaryotic [chloroplastMembrane] + 0.461181 prot_G00703 [chloroplast] → holo-[acyl-carrier-protein] [chloroplast] + [GL0301] TG(16:2(7Z,10Z)_18:1(9Z)_18:2(9Z,12Z)) [plastoglobuli]
   Genes: ATTaz_0_3G35880

17. phytyl ester synthase, EC 2.3.1.-
   [FA0706] 18:1(9Z)-acp [Oleoyl-(acyl-carrier-protein)] [chloroplast] + [GL0201] DG(18:2(9Z,12Z)/16:3(7Z,10Z,13Z)), prokaryotic [chloroplastMembrane] + 0.459252 prot_G00003 [chloroplast] → holo-[acyl-carrier-protein] [chloroplast] + [GL0301] TG(16:3(7Z,10Z,13Z)_18:1(9Z)_18:2(9Z,12Z)) [plastoglobuli]
   Genes: ATTaz_0_1G50320

18. phytyl ester synthase, EC 2.3.1.-
   [FA0706] 18:1(9Z)-acp [Oleoyl-(acyl-carrier-protein)] [chloroplast] + [GL0201] DG(18:2(9Z,12Z)/16:3(7Z,10Z,13Z)), prokaryotic [chloroplastMembrane] + 0.461181 prot_G00703 [chloroplast] → holo-[acyl-carrier-protein] [chloroplast] + [GL0301] TG(16:3(7Z,10Z,13Z)_18:1(9Z)_18:2(9Z,12Z)) [plastoglobuli]
   Genes: ATTaz_0_3G35880

19. phytyl ester synthase, EC 2.3.1.-
   [FA0706] 18:1(9Z)-acp [Oleoyl-(acyl-carrier-protein)] [chloroplast] + [GL0201] DG(18:3(9Z,12Z,15Z)/16:2(7Z,10Z)), prokaryotic [chloroplastMembrane] + 0.459252 prot_G00003 [chloroplast] → holo-[acyl-carrier-protein] [chloroplast] + [GL0301] TG(16:2(7Z,10Z)_18:1(9Z)_18:3(9Z,12Z,15Z)) [plastoglobuli]
   Genes: ATTaz_0_1G50320

20. phytyl ester synthase, EC 2.3.1.-
   [FA0706] 18:1(9Z)-acp [Oleoyl-(acyl-carrier-protein)] [chloroplast] + [GL0201] DG(18:3(9Z,12Z,15Z)/16:2(7Z,10Z)), prokaryotic [chloroplastMembrane] + 0.461181 prot_G00703 [chloroplast] → holo-[acyl-carrier-protein] [chloroplast] + [GL0301] TG(16:2(7Z,10Z)_18:1(9Z)_18:3(9Z,12Z,15Z)) [plastoglobuli]
   Genes: ATTaz_0_3G35880

21. phytyl ester synthase, EC 2.3.1.-
   [FA0706] 16:0-acp [Hexadecanoyl-[acyl-carrier-protein]] [chloroplast] + [GL0201] DG(18:1(9Z)/16:2(7Z,10Z)), prokaryotic [chloroplastMembrane] + 0.459252 prot_G00003 [chloroplast] → holo-[acyl-carrier-protein] [chloroplast] + [GL0301] TG(16:0_16:2(7Z,10Z)_18:1(9Z)) [plastoglobuli]
   Genes: ATTaz_0_1G50320

22. phytyl ester synthase, EC 2.3.1.-
   [FA0706] 16:0-acp [Hexadecanoyl-[acyl-carrier-protein]] [chloroplast] + [GL0201] DG(18:1(9Z)/16:2(7Z,10Z)), prokaryotic [chloroplastMembrane] + 0.461181 prot_G00703 [chloroplast] → holo-[acyl-carrier-protein] [chloroplast] + [GL0301] TG(16:0_16:2(7Z,10Z)_18:1(9Z)) [plastoglobuli]
   Genes: ATTaz_0_3G35880

23. phytyl ester synthase, EC 2.3.1.-
   [FA0706] 18:1(9Z)-acp [Oleoyl-(acyl-carrier-protein)] [chloroplast] + [GL0201] DG(18:3(9Z,12Z,15Z)/16:3(7Z,10Z,13Z)), prokaryotic [chloroplastMembrane] + 0.459252 prot_G00003 [chloroplast] → holo-[acyl-carrier-protein] [chloroplast] + [GL0301] TG(18:3(9Z,12Z,15Z)/16:3(7Z,10Z,13Z)/18:1(9Z)) [plastoglobuli]
   Genes: ATTaz_0_1G50320

24. phytyl ester synthase, EC 2.3.1.-
   [FA0706] 18:1(9Z)-acp [Oleoyl-(acyl-carrier-protein)] [chloroplast] + [GL0201] DG(18:3(9Z,12Z,15Z)/16:3(7Z,10Z,13Z)), prokaryotic [chloroplastMembrane] + 0.461181 prot_G00703 [chloroplast] → holo-[acyl-carrier-protein] [chloroplast] + [GL0301] TG(18:3(9Z,12Z,15Z)/16:3(7Z,10Z,13Z)/18:1(9Z)) [plastoglobuli]
   Genes: ATTaz_0_3G35880

25. phytyl ester synthase, EC 2.3.1.-
   [FA0706] 18:1(9Z)-acp [Oleoyl-(acyl-carrier-protein)] [chloroplast] + [GL0201] DG(18:1(9Z)_18:2(9Z,12Z)) [chloroplastMembrane] + 0.459252 prot_G00003 [chloroplast] → holo-[acyl-carrier-protein] [chloroplast] + [GL0301] TG(18:1(9Z)/18:2(9Z,12Z)/18:1(9Z)) [plastoglobuli]
   Genes: ATTaz_0_1G50320

26. phytyl ester synthase, EC 2.3.1.-
   [FA0706] 18:1(9Z)-acp [Oleoyl-(acyl-carrier-protein)] [chloroplast] + [GL0201] DG(18:1(9Z)_18:2(9Z,12Z)) [chloroplastMembrane] + 0.461181 prot_G00703 [chloroplast] → holo-[acyl-carrier-protein] [chloroplast] + [GL0301] TG(18:1(9Z)/18:2(9Z,12Z)/18:1(9Z)) [plastoglobuli]
   Genes: ATTaz_0_3G35880

27. phytyl ester synthase, EC 2.3.1.-
   [FA0706] 18:1(9Z)-acp [Oleoyl-(acyl-carrier-protein)] [chloroplast] + [GL0201] DG(18:2(9Z,12Z)/18:2(9Z,12Z)) [chloroplastMembrane] + 0.459252 prot_G00003 [chloroplast] → holo-[acyl-carrier-protein] [chloroplast] + [GL0301] TG(18:1(9Z)_18:2(9Z,12Z)_18:2(9Z,12Z)) [plastoglobuli]
   Genes: ATTaz_0_1G50320

28. phytyl ester synthase, EC 2.3.1.-
   [FA0706] 18:1(9Z)-acp [Oleoyl-(acyl-carrier-protein)] [chloroplast] + [GL0201] DG(18:2(9Z,12Z)/18:2(9Z,12Z)) [chloroplastMembrane] + 0.461181 prot_G00703 [chloroplast] → holo-[acyl-carrier-protein] [chloroplast] + [GL0301] TG(18:1(9Z)_18:2(9Z,12Z)_18:2(9Z,12Z)) [plastoglobuli]
   Genes: ATTaz_0_3G35880

29. phytyl ester synthase, EC 2.3.1.-
   [FA0706] 18:1(9Z)-acp [Oleoyl-(acyl-carrier-protein)] [chloroplast] + [GL0201] DG(18:2(9Z,12Z)_18:3(9Z,12Z,15Z)) [chloroplastMembrane] + 0.459252 prot_G00003 [chloroplast] → holo-[acyl-carrier-protein] [chloroplast] + [GL0301] TG(18:1(9Z)_18:2(9Z,12Z)_18:3(9Z,12Z,15Z)) [plastoglobuli]
   Genes: ATTaz_0_1G50320

30. phytyl ester synthase, EC 2.3.1.-
   [FA0706] 18:1(9Z)-acp [Oleoyl-(acyl-carrier-protein)] [chloroplast] + [GL0201] DG(18:2(9Z,12Z)_18:3(9Z,12Z,15Z)) [chloroplastMembrane] + 0.461181 prot_G00703 [chloroplast] → holo-[acyl-carrier-protein] [chloroplast] + [GL0301] TG(18:1(9Z)_18:2(9Z,12Z)_18:3(9Z,12Z,15Z)) [plastoglobuli]
   Genes: ATTaz_0_3G35880

31. phytyl ester synthase, EC 2.3.1.-
   [FA0706] 18:1(9Z)-acp [Oleoyl-(acyl-carrier-protein)] [chloroplast] + [GL0201] DG(18:3(9Z,12Z,15Z)/18:3(9Z,12Z,15Z)) [chloroplastMembrane] + 0.459252 prot_G00003 [chloroplast] → holo-[acyl-carrier-protein] [chloroplast] + [GL0301] TG(18:3(9Z,12Z,15Z)/18:3(9Z,12Z,15Z)/18:1(9Z)) [plastoglobuli]
   Genes: ATTaz_0_1G50320

32. phytyl ester synthase, EC 2.3.1.-
   [FA0706] 18:1(9Z)-acp [Oleoyl-(acyl-carrier-protein)] [chloroplast] + [GL0201] DG(18:3(9Z,12Z,15Z)/18:3(9Z,12Z,15Z)) [chloroplastMembrane] + 0.461181 prot_G00703 [chloroplast] → holo-[acyl-carrier-protein] [chloroplast] + [GL0301] TG(18:3(9Z,12Z,15Z)/18:3(9Z,12Z,15Z)/18:1(9Z)) [plastoglobuli]
   Genes: ATTaz_0_3G35880

33. phytyl ester synthase, EC 2.3.1.-
   [FA0705] CoA 18:2(9Z,12Z) [Linoleoyl-CoA] [chloroplastMembrane] + [GL0201] DG(16:0/16:0) [chloroplastMembrane] + 0.459252 prot_G00003 [chloroplast] → CoA [chloroplast] + [GL0301] TG(16:0/16:0/18:2(9Z,12Z)) [plastoglobuli]
   Genes: ATTaz_0_1G50320

34. phytyl ester synthase, EC 2.3.1.-
   [FA0705] CoA 18:2(9Z,12Z) [Linoleoyl-CoA] [chloroplastMembrane] + [GL0201] DG(16:0/16:0) [chloroplastMembrane] + 0.461181 prot_G00703 [chloroplast] → CoA [chloroplast] + [GL0301] TG(16:0/16:0/18:2(9Z,12Z)) [plastoglobuli]
   Genes: ATTaz_0_3G35880

35. phytyl ester synthase, EC 2.3.1.-
   [FA0705] CoA 18:2(9Z,12Z) [Linoleoyl-CoA] [chloroplastMembrane] + [GL0201] DG(16:1(7Z)_16:0) [chloroplastMembrane] + 0.459252 prot_G00003 [chloroplast] → CoA [chloroplast] + [GL0301] TG(16:0_16:1(7Z)_18:2(9Z,12Z)) [plastoglobuli]
   Genes: ATTaz_0_1G50320

36. phytyl ester synthase, EC 2.3.1.-
   [FA0705] CoA 18:2(9Z,12Z) [Linoleoyl-CoA] [chloroplastMembrane] + [GL0201] DG(16:1(7Z)_16:0) [chloroplastMembrane] + 0.461181 prot_G00703 [chloroplast] → CoA [chloroplast] + [GL0301] TG(16:0_16:1(7Z)_18:2(9Z,12Z)) [plastoglobuli]
   Genes: ATTaz_0_3G35880

37. phytyl ester synthase, EC 2.3.1.-
   [FA0705] CoA 18:2(9Z,12Z) [Linoleoyl-CoA] [chloroplastMembrane] + [GL0201] DG(16:1(7Z)/16:1(7Z)) [chloroplastMembrane] + 0.459252 prot_G00003 [chloroplast] → CoA [chloroplast] + [GL0301] TG(16:1(7Z)_16:1(7Z)_18:2(9Z,12Z)) [plastoglobuli]
   Genes: ATTaz_0_1G50320

38. phytyl ester synthase, EC 2.3.1.-
   [FA0705] CoA 18:2(9Z,12Z) [Linoleoyl-CoA] [chloroplastMembrane] + [GL0201] DG(16:1(7Z)/16:1(7Z)) [chloroplastMembrane] + 0.461181 prot_G00703 [chloroplast] → CoA [chloroplast] + [GL0301] TG(16:1(7Z)_16:1(7Z)_18:2(9Z,12Z)) [plastoglobuli]
   Genes: ATTaz_0_3G35880

39. phytyl ester synthase, EC 2.3.1.-
   [FA0705] CoA 18:2(9Z,12Z) [Linoleoyl-CoA] [chloroplastMembrane] + [GL0201] DG(16:1(7Z)_16:2(7Z,10Z)) [chloroplastMembrane] + 0.459252 prot_G00003 [chloroplast] → CoA [chloroplast] + [GL0301] TG(16:1(7Z)_16:2(7Z,10Z)_18:2(9Z,12Z)) [plastoglobuli]
   Genes: ATTaz_0_1G50320

40. phytyl ester synthase, EC 2.3.1.-
   [FA0705] CoA 18:2(9Z,12Z) [Linoleoyl-CoA] [chloroplastMembrane] + [GL0201] DG(16:1(7Z)_16:2(7Z,10Z)) [chloroplastMembrane] + 0.461181 prot_G00703 [chloroplast] → CoA [chloroplast] + [GL0301] TG(16:1(7Z)_16:2(7Z,10Z)_18:2(9Z,12Z)) [plastoglobuli]
   Genes: ATTaz_0_3G35880

41. phytyl ester synthase, EC 2.3.1.-
   [FA0705] CoA 18:2(9Z,12Z) [Linoleoyl-CoA] [chloroplastMembrane] + [GL0201] DG(16:2(7Z,10Z)/16:2(7Z,10Z)) [chloroplastMembrane] + 0.459252 prot_G00003 [chloroplast] → CoA [chloroplast] + [GL0301] TG(16:2(7Z,10Z)_16:2(7Z,10Z)_18:2(9Z,12Z)) [plastoglobuli]
   Genes: ATTaz_0_1G50320

42. phytyl ester synthase, EC 2.3.1.-
   [FA0705] CoA 18:2(9Z,12Z) [Linoleoyl-CoA] [chloroplastMembrane] + [GL0201] DG(16:2(7Z,10Z)/16:2(7Z,10Z)) [chloroplastMembrane] + 0.461181 prot_G00703 [chloroplast] → CoA [chloroplast] + [GL0301] TG(16:2(7Z,10Z)_16:2(7Z,10Z)_18:2(9Z,12Z)) [plastoglobuli]
   Genes: ATTaz_0_3G35880

43. phytyl ester synthase, EC 2.3.1.-
   [FA0706] 16:0-acp [Hexadecanoyl-[acyl-carrier-protein]] [chloroplast] + [GL0201] DG(18:2(9Z,12Z)/16:1(7Z)), prokaryotic [chloroplastMembrane] + 0.459252 prot_G00003 [chloroplast] → holo-[acyl-carrier-protein] [chloroplast] + [GL0301] TG(16:0_16:1(7Z)_18:2(9Z,12Z)) [plastoglobuli]
   Genes: ATTaz_0_1G50320

44. phytyl ester synthase, EC 2.3.1.-
   [FA0706] 16:0-acp [Hexadecanoyl-[acyl-carrier-protein]] [chloroplast] + [GL0201] DG(18:2(9Z,12Z)/16:1(7Z)), prokaryotic [chloroplastMembrane] + 0.461181 prot_G00703 [chloroplast] → holo-[acyl-carrier-protein] [chloroplast] + [GL0301] TG(16:0_16:1(7Z)_18:2(9Z,12Z)) [plastoglobuli]
   Genes: ATTaz_0_3G35880

45. phytyl ester synthase, EC 2.3.1.-
   [FA0705] CoA 18:2(9Z,12Z) [Linoleoyl-CoA] [chloroplastMembrane] + [GL0201] DG(16:2(7Z,10Z)/16:3(7Z,10Z,13Z)) [chloroplastMembrane] + 0.459252 prot_G00003 [chloroplast] → CoA [chloroplast] + [GL0301] TG(16:2(7Z,10Z)_16:3(7Z,10Z,13Z)_18:2(9Z,12Z)) [plastoglobuli]
   Genes: ATTaz_0_1G50320

46. phytyl ester synthase, EC 2.3.1.-
   [FA0705] CoA 18:2(9Z,12Z) [Linoleoyl-CoA] [chloroplastMembrane] + [GL0201] DG(16:2(7Z,10Z)/16:3(7Z,10Z,13Z)) [chloroplastMembrane] + 0.461181 prot_G00703 [chloroplast] → CoA [chloroplast] + [GL0301] TG(16:2(7Z,10Z)_16:3(7Z,10Z,13Z)_18:2(9Z,12Z)) [plastoglobuli]
   Genes: ATTaz_0_3G35880

47. phytyl ester synthase, EC 2.3.1.-
   [FA0705] CoA 18:2(9Z,12Z) [Linoleoyl-CoA] [chloroplastMembrane] + [GL0201] DG(18:1(9Z)/16:0), prokaryotic [chloroplastMembrane] + 0.459252 prot_G00003 [chloroplast] → CoA [chloroplast] + [GL0301] TG(16:0_18:1(9Z)_18:2(9Z,12Z)) [plastoglobuli]
   Genes: ATTaz_0_1G50320

48. phytyl ester synthase, EC 2.3.1.-
   [FA0705] CoA 18:2(9Z,12Z) [Linoleoyl-CoA] [chloroplastMembrane] + [GL0201] DG(18:1(9Z)/16:0), prokaryotic [chloroplastMembrane] + 0.461181 prot_G00703 [chloroplast] → CoA [chloroplast] + [GL0301] TG(16:0_18:1(9Z)_18:2(9Z,12Z)) [plastoglobuli]
   Genes: ATTaz_0_3G35880

49. phytyl ester synthase, EC 2.3.1.-
   [FA0705] CoA 18:2(9Z,12Z) [Linoleoyl-CoA] [chloroplastMembrane] + [GL0201] DG(18:1(9Z)/16:1(7Z)), prokaryotic [chloroplastMembrane] + 0.459252 prot_G00003 [chloroplast] → CoA [chloroplast] + [GL0301] TG(16:1(7Z)_18:1(9Z)_18:2(9Z,12Z)) [plastoglobuli]
   Genes: ATTaz_0_1G50320

50. phytyl ester synthase, EC 2.3.1.-
   [FA0705] CoA 18:2(9Z,12Z) [Linoleoyl-CoA] [chloroplastMembrane] + [GL0201] DG(18:1(9Z)/16:1(7Z)), prokaryotic [chloroplastMembrane] + 0.461181 prot_G00703 [chloroplast] → CoA [chloroplast] + [GL0301] TG(16:1(7Z)_18:1(9Z)_18:2(9Z,12Z)) [plastoglobuli]
   Genes: ATTaz_0_3G35880

51. phytyl ester synthase, EC 2.3.1.-
   [FA0705] CoA 18:2(9Z,12Z) [Linoleoyl-CoA] [chloroplastMembrane] + [GL0201] DG(16:0/18:3(9Z,12Z,15Z)), eukaryotic [chloroplastMembrane] + 0.459252 prot_G00003 [chloroplast] → CoA [chloroplast] + [GL0301] TG(16:0_18:2(9Z,12Z)_18:3(9Z,12Z,15Z)) [plastoglobuli]
   Genes: ATTaz_0_1G50320

52. phytyl ester synthase, EC 2.3.1.-
   [FA0705] CoA 18:2(9Z,12Z) [Linoleoyl-CoA] [chloroplastMembrane] + [GL0201] DG(16:0/18:3(9Z,12Z,15Z)), eukaryotic [chloroplastMembrane] + 0.461181 prot_G00703 [chloroplast] → CoA [chloroplast] + [GL0301] TG(16:0_18:2(9Z,12Z)_18:3(9Z,12Z,15Z)) [plastoglobuli]
   Genes: ATTaz_0_3G35880

53. phytyl ester synthase, EC 2.3.1.-
   [FA0705] CoA 18:2(9Z,12Z) [Linoleoyl-CoA] [chloroplastMembrane] + [GL0201] DG(18:1(9Z)/16:2(7Z,10Z)), prokaryotic [chloroplastMembrane] + 0.459252 prot_G00003 [chloroplast] → CoA [chloroplast] + [GL0301] TG(16:2(7Z,10Z)_18:1(9Z)_18:2(9Z,12Z)) [plastoglobuli]
   Genes: ATTaz_0_1G50320

54. phytyl ester synthase, EC 2.3.1.-
   [FA0705] CoA 18:2(9Z,12Z) [Linoleoyl-CoA] [chloroplastMembrane] + [GL0201] DG(18:1(9Z)/16:2(7Z,10Z)), prokaryotic [chloroplastMembrane] + 0.461181 prot_G00703 [chloroplast] → CoA [chloroplast] + [GL0301] TG(16:2(7Z,10Z)_18:1(9Z)_18:2(9Z,12Z)) [plastoglobuli]
   Genes: ATTaz_0_3G35880

55. phytyl ester synthase, EC 2.3.1.-
   [FA0705] CoA 18:2(9Z,12Z) [Linoleoyl-CoA] [chloroplastMembrane] + [GL0201] DG(18:2(9Z,12Z)/16:1(7Z)), prokaryotic [chloroplastMembrane] + 0.459252 prot_G00003 [chloroplast] → CoA [chloroplast] + [GL0301] TG(16:1(7Z)_18:2(9Z,12Z)_18:2(9Z,12Z)) [plastoglobuli]
   Genes: ATTaz_0_1G50320

56. phytyl ester synthase, EC 2.3.1.-
   [FA0705] CoA 18:2(9Z,12Z) [Linoleoyl-CoA] [chloroplastMembrane] + [GL0201] DG(18:2(9Z,12Z)/16:1(7Z)), prokaryotic [chloroplastMembrane] + 0.461181 prot_G00703 [chloroplast] → CoA [chloroplast] + [GL0301] TG(16:1(7Z)_18:2(9Z,12Z)_18:2(9Z,12Z)) [plastoglobuli]
   Genes: ATTaz_0_3G35880

57. phytyl ester synthase, EC 2.3.1.-
   [FA0705] CoA 18:2(9Z,12Z) [Linoleoyl-CoA] [chloroplastMembrane] + [GL0201] DG(18:2(9Z,12Z)/16:2(7Z,10Z)), prokaryotic [chloroplastMembrane] + 0.459252 prot_G00003 [chloroplast] → CoA [chloroplast] + [GL0301] TG(16:2(7Z,10Z)_18:2(9Z,12Z)_18:2(9Z,12Z)) [plastoglobuli]
   Genes: ATTaz_0_1G50320

58. phytyl ester synthase, EC 2.3.1.-
   [FA0705] CoA 18:2(9Z,12Z) [Linoleoyl-CoA] [chloroplastMembrane] + [GL0201] DG(18:2(9Z,12Z)/16:2(7Z,10Z)), prokaryotic [chloroplastMembrane] + 0.461181 prot_G00703 [chloroplast] → CoA [chloroplast] + [GL0301] TG(16:2(7Z,10Z)_18:2(9Z,12Z)_18:2(9Z,12Z)) [plastoglobuli]
   Genes: ATTaz_0_3G35880

59. phytyl ester synthase, EC 2.3.1.-
   [FA0705] CoA 18:2(9Z,12Z) [Linoleoyl-CoA] [chloroplastMembrane] + [GL0201] DG(18:2(9Z,12Z)/16:3(7Z,10Z,13Z)), prokaryotic [chloroplastMembrane] + 0.459252 prot_G00003 [chloroplast] → CoA [chloroplast] + [GL0301] TG(16:3(7Z,10Z,13Z)_18:2(9Z,12Z)_18:2(9Z,12Z)) [plastoglobuli]
   Genes: ATTaz_0_1G50320

60. phytyl ester synthase, EC 2.3.1.-
   [FA0705] CoA 18:2(9Z,12Z) [Linoleoyl-CoA] [chloroplastMembrane] + [GL0201] DG(18:2(9Z,12Z)/16:3(7Z,10Z,13Z)), prokaryotic [chloroplastMembrane] + 0.461181 prot_G00703 [chloroplast] → CoA [chloroplast] + [GL0301] TG(16:3(7Z,10Z,13Z)_18:2(9Z,12Z)_18:2(9Z,12Z)) [plastoglobuli]
   Genes: ATTaz_0_3G35880

61. phytyl ester synthase, EC 2.3.1.-
   [FA0705] CoA 18:2(9Z,12Z) [Linoleoyl-CoA] [chloroplastMembrane] + [GL0201] DG(18:3(9Z,12Z,15Z)/16:2(7Z,10Z)), prokaryotic [chloroplastMembrane] + 0.459252 prot_G00003 [chloroplast] → CoA [chloroplast] + [GL0301] TG(16:2(7Z,10Z)_18:2(9Z,12Z)_18:3(9Z,12Z,15Z)) [plastoglobuli]
   Genes: ATTaz_0_1G50320

62. phytyl ester synthase, EC 2.3.1.-
   [FA0705] CoA 18:2(9Z,12Z) [Linoleoyl-CoA] [chloroplastMembrane] + [GL0201] DG(18:3(9Z,12Z,15Z)/16:2(7Z,10Z)), prokaryotic [chloroplastMembrane] + 0.461181 prot_G00703 [chloroplast] → CoA [chloroplast] + [GL0301] TG(16:2(7Z,10Z)_18:2(9Z,12Z)_18:3(9Z,12Z,15Z)) [plastoglobuli]
   Genes: ATTaz_0_3G35880

63. phytyl ester synthase, EC 2.3.1.-
   [FA0705] CoA 18:2(9Z,12Z) [Linoleoyl-CoA] [chloroplastMembrane] + [GL0201] DG(18:3(9Z,12Z,15Z)/16:3(7Z,10Z,13Z)), prokaryotic [chloroplastMembrane] + 0.459252 prot_G00003 [chloroplast] → CoA [chloroplast] + [GL0301] TG(16:3(7Z,10Z,13Z)_18:2(9Z,12Z)_18:3(9Z,12Z,15Z)) [plastoglobuli]
   Genes: ATTaz_0_1G50320

64. phytyl ester synthase, EC 2.3.1.-
   [FA0705] CoA 18:2(9Z,12Z) [Linoleoyl-CoA] [chloroplastMembrane] + [GL0201] DG(18:3(9Z,12Z,15Z)/16:3(7Z,10Z,13Z)), prokaryotic [chloroplastMembrane] + 0.461181 prot_G00703 [chloroplast] → CoA [chloroplast] + [GL0301] TG(16:3(7Z,10Z,13Z)_18:2(9Z,12Z)_18:3(9Z,12Z,15Z)) [plastoglobuli]
   Genes: ATTaz_0_3G35880

65. phytyl ester synthase, EC 2.3.1.-
   [FA0706] 16:0-acp [Hexadecanoyl-[acyl-carrier-protein]] [chloroplast] + [GL0201] DG(18:2(9Z,12Z)/16:2(7Z,10Z)), prokaryotic [chloroplastMembrane] + 0.459252 prot_G00003 [chloroplast] → holo-[acyl-carrier-protein] [chloroplast] + [GL0301] TG(18:2(9Z,12Z)/16:2(7Z,10Z)/16:0) [plastoglobuli]
   Genes: ATTaz_0_1G50320

66. phytyl ester synthase, EC 2.3.1.-
   [FA0706] 16:0-acp [Hexadecanoyl-[acyl-carrier-protein]] [chloroplast] + [GL0201] DG(18:2(9Z,12Z)/16:2(7Z,10Z)), prokaryotic [chloroplastMembrane] + 0.461181 prot_G00703 [chloroplast] → holo-[acyl-carrier-protein] [chloroplast] + [GL0301] TG(18:2(9Z,12Z)/16:2(7Z,10Z)/16:0) [plastoglobuli]
   Genes: ATTaz_0_3G35880

67. phytyl ester synthase, EC 2.3.1.-
   [FA0705] CoA 18:2(9Z,12Z) [Linoleoyl-CoA] [chloroplastMembrane] + [GL0201] DG(18:1(9Z)_18:2(9Z,12Z)) [chloroplastMembrane] + 0.459252 prot_G00003 [chloroplast] → CoA [chloroplast] + [GL0301] TG(18:1(9Z)_18:2(9Z,12Z)_18:2(9Z,12Z)) [plastoglobuli]
   Genes: ATTaz_0_1G50320

68. phytyl ester synthase, EC 2.3.1.-
   [FA0705] CoA 18:2(9Z,12Z) [Linoleoyl-CoA] [chloroplastMembrane] + [GL0201] DG(18:1(9Z)_18:2(9Z,12Z)) [chloroplastMembrane] + 0.461181 prot_G00703 [chloroplast] → CoA [chloroplast] + [GL0301] TG(18:1(9Z)_18:2(9Z,12Z)_18:2(9Z,12Z)) [plastoglobuli]
   Genes: ATTaz_0_3G35880

69. phytyl ester synthase, EC 2.3.1.-
   [FA0705] CoA 18:2(9Z,12Z) [Linoleoyl-CoA] [chloroplastMembrane] + [GL0201] DG(18:2(9Z,12Z)/18:2(9Z,12Z)) [chloroplastMembrane] + 0.459252 prot_G00003 [chloroplast] → CoA [chloroplast] + [GL0301] TG(18:2(9Z,12Z)/18:2(9Z,12Z)/18:2(9Z,12Z)) [plastoglobuli]
   Genes: ATTaz_0_1G50320

70. phytyl ester synthase, EC 2.3.1.-
   [FA0705] CoA 18:2(9Z,12Z) [Linoleoyl-CoA] [chloroplastMembrane] + [GL0201] DG(18:2(9Z,12Z)/18:2(9Z,12Z)) [chloroplastMembrane] + 0.461181 prot_G00703 [chloroplast] → CoA [chloroplast] + [GL0301] TG(18:2(9Z,12Z)/18:2(9Z,12Z)/18:2(9Z,12Z)) [plastoglobuli]
   Genes: ATTaz_0_3G35880

71. phytyl ester synthase, EC 2.3.1.-
   [FA0705] CoA 18:2(9Z,12Z) [Linoleoyl-CoA] [chloroplastMembrane] + [GL0201] DG(18:2(9Z,12Z)_18:3(9Z,12Z,15Z)) [chloroplastMembrane] + 0.459252 prot_G00003 [chloroplast] → CoA [chloroplast] + [GL0301] TG(18:2(9Z,12Z)_18:2(9Z,12Z)_18:3(9Z,12Z,15Z)) [plastoglobuli]
   Genes: ATTaz_0_1G50320

72. phytyl ester synthase, EC 2.3.1.-
   [FA0705] CoA 18:2(9Z,12Z) [Linoleoyl-CoA] [chloroplastMembrane] + [GL0201] DG(18:2(9Z,12Z)_18:3(9Z,12Z,15Z)) [chloroplastMembrane] + 0.461181 prot_G00703 [chloroplast] → CoA [chloroplast] + [GL0301] TG(18:2(9Z,12Z)_18:2(9Z,12Z)_18:3(9Z,12Z,15Z)) [plastoglobuli]
   Genes: ATTaz_0_3G35880

73. phytyl ester synthase, EC 2.3.1.-
   [FA0705] CoA 18:2(9Z,12Z) [Linoleoyl-CoA] [chloroplastMembrane] + [GL0201] DG(18:3(9Z,12Z,15Z)/18:3(9Z,12Z,15Z)) [chloroplastMembrane] + 0.459252 prot_G00003 [chloroplast] → CoA [chloroplast] + [GL0301] TG(18:2(9Z,12Z)_18:3(9Z,12Z,15Z)_18:3(9Z,12Z,15Z)) [plastoglobuli]
   Genes: ATTaz_0_1G50320

74. phytyl ester synthase, EC 2.3.1.-
   [FA0705] CoA 18:2(9Z,12Z) [Linoleoyl-CoA] [chloroplastMembrane] + [GL0201] DG(18:3(9Z,12Z,15Z)/18:3(9Z,12Z,15Z)) [chloroplastMembrane] + 0.461181 prot_G00703 [chloroplast] → CoA [chloroplast] + [GL0301] TG(18:2(9Z,12Z)_18:3(9Z,12Z,15Z)_18:3(9Z,12Z,15Z)) [plastoglobuli]
   Genes: ATTaz_0_3G35880

75. phytyl ester synthase, EC 2.3.1.-
   [FA0705] CoA 18:3(9Z,12Z,15Z) [Linolenoyl-CoA] [chloroplastMembrane] + [GL0201] DG(16:0/16:0) [chloroplastMembrane] + 0.459252 prot_G00003 [chloroplast] → CoA [chloroplast] + [GL0301] TG(16:0_16:0_18:3(9Z,12Z,15Z)) [plastoglobuli]
   Genes: ATTaz_0_1G50320

76. phytyl ester synthase, EC 2.3.1.-
   [FA0705] CoA 18:3(9Z,12Z,15Z) [Linolenoyl-CoA] [chloroplastMembrane] + [GL0201] DG(16:0/16:0) [chloroplastMembrane] + 0.461181 prot_G00703 [chloroplast] → CoA [chloroplast] + [GL0301] TG(16:0_16:0_18:3(9Z,12Z,15Z)) [plastoglobuli]
   Genes: ATTaz_0_3G35880

77. phytyl ester synthase, EC 2.3.1.-
   [FA0705] CoA 18:3(9Z,12Z,15Z) [Linolenoyl-CoA] [chloroplastMembrane] + [GL0201] DG(16:1(7Z)_16:0) [chloroplastMembrane] + 0.459252 prot_G00003 [chloroplast] → CoA [chloroplast] + [GL0301] TG(16:0_16:1(7Z)_18:3(9Z,12Z,15Z)) [plastoglobuli]
   Genes: ATTaz_0_1G50320

78. phytyl ester synthase, EC 2.3.1.-
   [FA0705] CoA 18:3(9Z,12Z,15Z) [Linolenoyl-CoA] [chloroplastMembrane] + [GL0201] DG(16:1(7Z)_16:0) [chloroplastMembrane] + 0.461181 prot_G00703 [chloroplast] → CoA [chloroplast] + [GL0301] TG(16:0_16:1(7Z)_18:3(9Z,12Z,15Z)) [plastoglobuli]
   Genes: ATTaz_0_3G35880

79. phytyl ester synthase, EC 2.3.1.-
   [FA0705] CoA 18:3(9Z,12Z,15Z) [Linolenoyl-CoA] [chloroplastMembrane] + [GL0201] DG(16:1(7Z)/16:1(7Z)) [chloroplastMembrane] + 0.459252 prot_G00003 [chloroplast] → CoA [chloroplast] + [GL0301] TG(16:1(7Z)/16:1(7Z)/18:3(9Z,12Z,15Z)) [plastoglobuli]
   Genes: ATTaz_0_1G50320

80. phytyl ester synthase, EC 2.3.1.-
   [FA0705] CoA 18:3(9Z,12Z,15Z) [Linolenoyl-CoA] [chloroplastMembrane] + [GL0201] DG(16:1(7Z)/16:1(7Z)) [chloroplastMembrane] + 0.461181 prot_G00703 [chloroplast] → CoA [chloroplast] + [GL0301] TG(16:1(7Z)/16:1(7Z)/18:3(9Z,12Z,15Z)) [plastoglobuli]
   Genes: ATTaz_0_3G35880

81. phytyl ester synthase, EC 2.3.1.-
   [FA0705] CoA 18:3(9Z,12Z,15Z) [Linolenoyl-CoA] [chloroplastMembrane] + [GL0201] DG(16:1(7Z)_16:2(7Z,10Z)) [chloroplastMembrane] + 0.459252 prot_G00003 [chloroplast] → CoA [chloroplast] + [GL0301] TG(16:1(7Z)_16:2(7Z,10Z)_18:3(9Z,12Z,15Z)) [plastoglobuli]
   Genes: ATTaz_0_1G50320

82. phytyl ester synthase, EC 2.3.1.-
   [FA0705] CoA 18:3(9Z,12Z,15Z) [Linolenoyl-CoA] [chloroplastMembrane] + [GL0201] DG(16:1(7Z)_16:2(7Z,10Z)) [chloroplastMembrane] + 0.461181 prot_G00703 [chloroplast] → CoA [chloroplast] + [GL0301] TG(16:1(7Z)_16:2(7Z,10Z)_18:3(9Z,12Z,15Z)) [plastoglobuli]
   Genes: ATTaz_0_3G35880

83. phytyl ester synthase, EC 2.3.1.-
   [FA0705] CoA 18:3(9Z,12Z,15Z) [Linolenoyl-CoA] [chloroplastMembrane] + [GL0201] DG(16:2(7Z,10Z)/16:2(7Z,10Z)) [chloroplastMembrane] + 0.459252 prot_G00003 [chloroplast] → CoA [chloroplast] + [GL0301] TG(16:2(7Z,10Z)_16:2(7Z,10Z)_18:3(9Z,12Z,15Z)) [plastoglobuli]
   Genes: ATTaz_0_1G50320

84. phytyl ester synthase, EC 2.3.1.-
   [FA0705] CoA 18:3(9Z,12Z,15Z) [Linolenoyl-CoA] [chloroplastMembrane] + [GL0201] DG(16:2(7Z,10Z)/16:2(7Z,10Z)) [chloroplastMembrane] + 0.461181 prot_G00703 [chloroplast] → CoA [chloroplast] + [GL0301] TG(16:2(7Z,10Z)_16:2(7Z,10Z)_18:3(9Z,12Z,15Z)) [plastoglobuli]
   Genes: ATTaz_0_3G35880

85. phytyl ester synthase, EC 2.3.1.-
   [FA0705] CoA 18:3(9Z,12Z,15Z) [Linolenoyl-CoA] [chloroplastMembrane] + [GL0201] DG(16:2(7Z,10Z)/16:3(7Z,10Z,13Z)) [chloroplastMembrane] + 0.459252 prot_G00003 [chloroplast] → CoA [chloroplast] + [GL0301] TG(16:2(7Z,10Z)_16:3(7Z,10Z,13Z)_18:3(9Z,12Z,15Z)) [plastoglobuli]
   Genes: ATTaz_0_1G50320

86. phytyl ester synthase, EC 2.3.1.-
   [FA0705] CoA 18:3(9Z,12Z,15Z) [Linolenoyl-CoA] [chloroplastMembrane] + [GL0201] DG(16:2(7Z,10Z)/16:3(7Z,10Z,13Z)) [chloroplastMembrane] + 0.461181 prot_G00703 [chloroplast] → CoA [chloroplast] + [GL0301] TG(16:2(7Z,10Z)_16:3(7Z,10Z,13Z)_18:3(9Z,12Z,15Z)) [plastoglobuli]
   Genes: ATTaz_0_3G35880

87. phytyl ester synthase, EC 2.3.1.-
   [FA0706] 16:0-acp [Hexadecanoyl-[acyl-carrier-protein]] [chloroplast] + [GL0201] DG(18:2(9Z,12Z)/16:3(7Z,10Z,13Z)), prokaryotic [chloroplastMembrane] + 0.459252 prot_G00003 [chloroplast] → holo-[acyl-carrier-protein] [chloroplast] + [GL0301] TG(18:2(9Z,12Z)/16:3(7Z,10Z,13Z)/16:0) [plastoglobuli]
   Genes: ATTaz_0_1G50320

88. phytyl ester synthase, EC 2.3.1.-
   [FA0706] 16:0-acp [Hexadecanoyl-[acyl-carrier-protein]] [chloroplast] + [GL0201] DG(18:2(9Z,12Z)/16:3(7Z,10Z,13Z)), prokaryotic [chloroplastMembrane] + 0.461181 prot_G00703 [chloroplast] → holo-[acyl-carrier-protein] [chloroplast] + [GL0301] TG(18:2(9Z,12Z)/16:3(7Z,10Z,13Z)/16:0) [plastoglobuli]
   Genes: ATTaz_0_3G35880

89. phytyl ester synthase, EC 2.3.1.-
   [FA0705] CoA 18:3(9Z,12Z,15Z) [Linolenoyl-CoA] [chloroplastMembrane] + [GL0201] DG(18:1(9Z)/16:0), prokaryotic [chloroplastMembrane] + 0.459252 prot_G00003 [chloroplast] → CoA [chloroplast] + [GL0301] TG(16:0_18:1(9Z)_18:3(9Z,12Z,15Z)) [plastoglobuli]
   Genes: ATTaz_0_1G50320

90. phytyl ester synthase, EC 2.3.1.-
   [FA0705] CoA 18:3(9Z,12Z,15Z) [Linolenoyl-CoA] [chloroplastMembrane] + [GL0201] DG(18:1(9Z)/16:0), prokaryotic [chloroplastMembrane] + 0.461181 prot_G00703 [chloroplast] → CoA [chloroplast] + [GL0301] TG(16:0_18:1(9Z)_18:3(9Z,12Z,15Z)) [plastoglobuli]
   Genes: ATTaz_0_3G35880

91. phytyl ester synthase, EC 2.3.1.-
   [FA0705] CoA 18:3(9Z,12Z,15Z) [Linolenoyl-CoA] [chloroplastMembrane] + [GL0201] DG(18:1(9Z)/16:1(7Z)), prokaryotic [chloroplastMembrane] + 0.459252 prot_G00003 [chloroplast] → CoA [chloroplast] + [GL0301] TG(18:1(9Z)/16:1(7Z)/18:3(9Z,12Z,15Z)) [plastoglobuli]
   Genes: ATTaz_0_1G50320

92. phytyl ester synthase, EC 2.3.1.-
   [FA0705] CoA 18:3(9Z,12Z,15Z) [Linolenoyl-CoA] [chloroplastMembrane] + [GL0201] DG(18:1(9Z)/16:1(7Z)), prokaryotic [chloroplastMembrane] + 0.461181 prot_G00703 [chloroplast] → CoA [chloroplast] + [GL0301] TG(18:1(9Z)/16:1(7Z)/18:3(9Z,12Z,15Z)) [plastoglobuli]
   Genes: ATTaz_0_3G35880

93. phytyl ester synthase, EC 2.3.1.-
   [FA0705] CoA 18:3(9Z,12Z,15Z) [Linolenoyl-CoA] [chloroplastMembrane] + [GL0201] DG(16:0/18:3(9Z,12Z,15Z)), eukaryotic [chloroplastMembrane] + 0.459252 prot_G00003 [chloroplast] → CoA [chloroplast] + [GL0301] TG(16:0_18:3(9Z,12Z,15Z)_18:3(9Z,12Z,15Z)) [plastoglobuli]
   Genes: ATTaz_0_1G50320

94. phytyl ester synthase, EC 2.3.1.-
   [FA0705] CoA 18:3(9Z,12Z,15Z) [Linolenoyl-CoA] [chloroplastMembrane] + [GL0201] DG(16:0/18:3(9Z,12Z,15Z)), eukaryotic [chloroplastMembrane] + 0.461181 prot_G00703 [chloroplast] → CoA [chloroplast] + [GL0301] TG(16:0_18:3(9Z,12Z,15Z)_18:3(9Z,12Z,15Z)) [plastoglobuli]
   Genes: ATTaz_0_3G35880

95. phytyl ester synthase, EC 2.3.1.-
   [FA0705] CoA 18:3(9Z,12Z,15Z) [Linolenoyl-CoA] [chloroplastMembrane] + [GL0201] DG(18:1(9Z)/16:2(7Z,10Z)), prokaryotic [chloroplastMembrane] + 0.459252 prot_G00003 [chloroplast] → CoA [chloroplast] + [GL0301] TG(16:2(7Z,10Z)_18:1(9Z)_18:3(9Z,12Z,15Z)) [plastoglobuli]
   Genes: ATTaz_0_1G50320

96. phytyl ester synthase, EC 2.3.1.-
   [FA0705] CoA 18:3(9Z,12Z,15Z) [Linolenoyl-CoA] [chloroplastMembrane] + [GL0201] DG(18:1(9Z)/16:2(7Z,10Z)), prokaryotic [chloroplastMembrane] + 0.461181 prot_G00703 [chloroplast] → CoA [chloroplast] + [GL0301] TG(16:2(7Z,10Z)_18:1(9Z)_18:3(9Z,12Z,15Z)) [plastoglobuli]
   Genes: ATTaz_0_3G35880

97. phytyl ester synthase, EC 2.3.1.-
   [FA0705] CoA 18:3(9Z,12Z,15Z) [Linolenoyl-CoA] [chloroplastMembrane] + [GL0201] DG(18:2(9Z,12Z)/16:1(7Z)), prokaryotic [chloroplastMembrane] + 0.459252 prot_G00003 [chloroplast] → CoA [chloroplast] + [GL0301] TG(16:1(7Z)_18:2(9Z,12Z)_18:3(9Z,12Z,15Z)) [plastoglobuli]
   Genes: ATTaz_0_1G50320

98. phytyl ester synthase, EC 2.3.1.-
   [FA0705] CoA 18:3(9Z,12Z,15Z) [Linolenoyl-CoA] [chloroplastMembrane] + [GL0201] DG(18:2(9Z,12Z)/16:1(7Z)), prokaryotic [chloroplastMembrane] + 0.461181 prot_G00703 [chloroplast] → CoA [chloroplast] + [GL0301] TG(16:1(7Z)_18:2(9Z,12Z)_18:3(9Z,12Z,15Z)) [plastoglobuli]
   Genes: ATTaz_0_3G35880

99. phytyl ester synthase, EC 2.3.1.-
   [FA0705] CoA 18:3(9Z,12Z,15Z) [Linolenoyl-CoA] [chloroplastMembrane] + [GL0201] DG(18:2(9Z,12Z)/16:2(7Z,10Z)), prokaryotic [chloroplastMembrane] + 0.459252 prot_G00003 [chloroplast] → CoA [chloroplast] + [GL0301] TG(16:2(7Z,10Z)_18:2(9Z,12Z)_18:3(9Z,12Z,15Z)) [plastoglobuli]
   Genes: ATTaz_0_1G50320

100. phytyl ester synthase, EC 2.3.1.-
   [FA0705] CoA 18:3(9Z,12Z,15Z) [Linolenoyl-CoA] [chloroplastMembrane] + [GL0201] DG(18:2(9Z,12Z)/16:2(7Z,10Z)), prokaryotic [chloroplastMembrane] + 0.461181 prot_G00703 [chloroplast] → CoA [chloroplast] + [GL0301] TG(16:2(7Z,10Z)_18:2(9Z,12Z)_18:3(9Z,12Z,15Z)) [plastoglobuli]
   Genes: ATTaz_0_3G35880

101. phytyl ester synthase, EC 2.3.1.-
   [FA0705] CoA 18:3(9Z,12Z,15Z) [Linolenoyl-CoA] [chloroplastMembrane] + [GL0201] DG(18:2(9Z,12Z)/16:3(7Z,10Z,13Z)), prokaryotic [chloroplastMembrane] + 0.459252 prot_G00003 [chloroplast] → CoA [chloroplast] + [GL0301] TG(16:3(7Z,10Z,13Z)_18:2(9Z,12Z)_18:3(9Z,12Z,15Z)) [plastoglobuli]
   Genes: ATTaz_0_1G50320

102. phytyl ester synthase, EC 2.3.1.-
   [FA0705] CoA 18:3(9Z,12Z,15Z) [Linolenoyl-CoA] [chloroplastMembrane] + [GL0201] DG(18:2(9Z,12Z)/16:3(7Z,10Z,13Z)), prokaryotic [chloroplastMembrane] + 0.461181 prot_G00703 [chloroplast] → CoA [chloroplast] + [GL0301] TG(16:3(7Z,10Z,13Z)_18:2(9Z,12Z)_18:3(9Z,12Z,15Z)) [plastoglobuli]
   Genes: ATTaz_0_3G35880

103. phytyl ester synthase, EC 2.3.1.-
   [FA0705] CoA 18:3(9Z,12Z,15Z) [Linolenoyl-CoA] [chloroplastMembrane] + [GL0201] DG(18:3(9Z,12Z,15Z)/16:2(7Z,10Z)), prokaryotic [chloroplastMembrane] + 0.459252 prot_G00003 [chloroplast] → CoA [chloroplast] + [GL0301] TG(16:2(7Z,10Z)_18:3(9Z,12Z,15Z)_18:3(9Z,12Z,15Z)) [plastoglobuli]
   Genes: ATTaz_0_1G50320